KBase model GCF_000294775.2: Thiamine metabolism
Organism: Cytobacillus oceanisediminis 2691
8 reactions and 9 genes.
The model file names no subsystems; reactions are grouped by the subsystem or pathway that their identifiers have in BiGG, VMH, KEGG or MetaCyc, so a group may be only a fragment of its pathway.

reaction | equation | compartment | EC | gene rule | PMID
rxn07295_c0: glycine oxidase | Glycine → 3 H+ + Iminoglycine | cytosol | 1.4.3.19 | A361_RS02665 and A361_RS14690 | -
rxn00440_c0: ATP:thiamine diphosphotransferase | ATP + Thiamin ⇌ AMP + TPP + H+ | cytosol | 2.7.6.2 | A361_RS09460 | -
rxn01537_c0: Thiamin hydrolase | H2O + Thiamin ⇌ H+ + Toxopyrimidine + 4-Methyl-5--2-hydroxyethyl-thiazole | cytosol | 3.5.99.2 | A361_RS02270 | -
rxn02484_c0: ATP:4-amino-5-hydroxymethyl-2-methylpyrimidine 5-phosphotransferase | ATP + Toxopyrimidine ⇌ ADP + H+ + 4-Amino-5-phosphomethyl-2-methylpyrimidine | cytosol | 2.7.1.49 | A361_RS13360 | -
rxn03108_c0: ATP:4-amino-2-methyl-5-phosphomethylpyrimidine phosphotransferase | ATP + H+ + 4-Amino-5-phosphomethyl-2-methylpyrimidine ⇌ ADP + 4-Amino-2-methyl-5-diphosphomethylpyrimidine | cytosol | 2.7.4.7 | A361_RS13360 | -
rxn02305_c0: 2-methyl-4-amino-5-hydroxymethylpyrimidine-diphosphate:4-methyl-5-(2-phosphoethyl)-thiazole 2-methyl-4-aminopyridine-5-methenyltransferase | 4-Methyl-5--2-phosphoethyl-thiazole + 4-Amino-2-methyl-5-diphosphomethylpyrimidine ⇌ PPi + Thiamine phosphate | cytosol | 2.5.1.3 | A361_RS13355 and A361_RS02660 | -
rxn03075_c0: ATP:4-methyl-5-(2-hydroxyethyl)-thiazole 2-phosphotransferase | ATP + 4-Methyl-5--2-hydroxyethyl-thiazole ⇌ ADP + H+ + 4-Methyl-5--2-phosphoethyl-thiazole | cytosol | 2.7.1.50 | A361_RS13365 | -
rxn03909_c0: 1-Deoxy-D-xylulose-5-phosphate pyruvate-lyase (carboxylating) | Pyruvate + H+ + Glyceraldehyde3-phosphate → CO2 + 1-deoxy-D-xylulose5-phosphate | cytosol | 2.2.1.7 | A361_RS20160 | -